AGORA2 Bacillus cereus BAG5X12 1: Inositol phosphate metabolism
Organism: Bacillus cereus BAG5X12 1
4 reactions and 2 genes.

1. Myo-Inositol 1-Phosphatase (MI1PP), EC 3.1.3.25
   H2O + 1D-myo-inositol 1-phosphate(2-) -> myo-inositol + phosphate  (cytosol)
   Genes: IEG_RS05050
   Rhea 27673; KEGG R01185; MetaNetX MNXR101570

2. Myo-Inositol 3-Phosphatase (MI3PP), EC 3.1.3.25
   H2O + 1D-myo-inositol 3-phosphate(2-) -> myo-inositol + phosphate  (cytosol)
   Genes: IEG_RS05050
   Rhea 30742; KEGG R01187; MetaNetX MNXR101574

3. Myo-Inositol 4-Phosphatase (MI4PP), EC 3.1.3.25
   H2O + 1D-myo-inositol 4-phosphate(2-) -> myo-inositol + phosphate  (cytosol)
   Genes: IEG_RS05050
   Rhea 30738; KEGG R01186; MetaNetX MNXR101579

4. ATP:1-phosphatidyl-1D-myo-inositol-4-phosphate 5-phosphotransferase (PMIPPT)
   ATP + 1-phosphatidyl-1D-myo-inositol 4-phosphate(3-) <-> ADP + H+ + phosphatidylinositol 4,5-bisphosphate  (cytosol)
   Genes: WP_000836650.1

Genes: IEG_RS05050, WP_000836650.1